One subsystem of AGORA2 Staphylococcus epidermidis VCU118, a genome-scale metabolic model of Staphylococcus epidermidis VCU118, version 2.01: 9 reactions and 13 genes.

1. L-arabinitol:NADP oxidoreductase, EC 1.1.1.21
   L-arabinitol + Nicotinamide adenine dinucleotide phosphate <-> L-arabinose + proton + Nicotinamide adenine dinucleotide phosphate - reduced  (cytosol)
   Genes: SEVCU118_RS00795 or SEVCU118_RS00505

2. L-arabinose isomerase, EC 5.3.1.4
   L-arabinose <-> L-Ribulose  (cytosol)
   Genes: SEVCU118_RS06725 or WP_002447815.1

3. 2-dehydro-3-deoxygluconokinase, EC 2.7.1.178, 2.7.1.45
   2-Dehydro-3-deoxy-D-gluconate + ATP -> 2-Dehydro-3-deoxy-D-gluconate 6-phosphate + ADP + proton  (cytosol)
   Genes: SEVCU118_RS06495

4. D ribose aldose ketose isomerase
   D-ribose <-> D-ribulose  (cytosol)
   Genes: SEVCU118_RS03550 or WP_002487221.1

5. GDP-L-galactose phosphorylase
   hydrogenphosphate + GDP-L-galactose <-> D-galactopyranose 1-phosphate + GDP + proton  (cytosol)
   Genes: WP_002486951.1

6. L-Galactono-1,4-lactone:oxygen 3-oxidoreductase
   L-Galactono-1,4-lactone + O2 <-> L-ascorbate + Hydrogen peroxide + proton  (cytosol)
   Genes: WP_002486326.1

7. ATP:D-galacturonate 1-phosphotransferase
   ATP + D-Galacturonate <-> ADP + D-Galacturonate 1-phosphate  (cytosol)
   Genes: WP_002446596.1

8. L-ribulose-5-phosphate 3-epimerase, EC 5.1.3.22, 5.-.-.-
   L-Ribulose 5-phosphate <-> L-Xylulose 5-phosphate  (cytosol)
   Genes: 904336.3.527_38.peg

9. xylose isomerase, EC 5.3.1.5
   aldehydo-D-xylose <-> D-xylulose  (cytosol)
   Genes: SEVCU118_RS04835 or EQW00_RS09345

Subsystem: Pentose and glucuronate interconversions